Cardiolipin Biosynthesis CL(a-13:0/i-24:0/i-24:0/a-17:0)[rac] (SMP0586509)

Organism: Bos taurus
Category: Metabolite Pathway / Metabolic
Propagated by homology from SMP0494722

Summary:
Cardiolipin (CL) is an important component of the inner mitochondrial membrane where it constitutes about 20% of the total lipid composition. It is essential for the optimal function of numerous enzymes that are involved in mitochondrial energy metabolism (Wikipedia). Cardiolipin biosynthesis occurs mainly in the mitochondria, but there also exists an alternative synthesis route for CDP-diacylglycerol that takes place in the endoplasmic reticulum. This second route may supplement this pathway. All membrane-localized enzymes are coloured dark green in the image. First, dihydroxyacetone phosphate (or glycerone phosphate) from glycolysis is used by the cytosolic enzyme glycerol-3-phosphate dehydrogenase [NAD(+)] to synthesize sn-glycerol 3-phosphate. Second, the mitochondrial outer membrane enzyme glycerol-3-phosphate acyltransferase esterifies an acyl-group to the sn-1 position of sn-glycerol 3-phosphate to form 1-acyl-sn-glycerol 3-phosphate (lysophosphatidic acid or LPA). Third, the enzyme 1-acyl-sn-glycerol-3-phosphate acyltransferase converts LPA into phosphatidic acid (PA or 1,2-diacyl-sn-glycerol 3-phosphate) by esterifying an acyl-group to the sn-2 position of the glycerol backbone. PA is then transferred to the inner mitochondrial membrane to continue cardiolipin synthesis. Fourth, magnesium-dependent phosphatidate cytidylyltransferase catalyzes the conversion of PA into CDP-diacylglycerol. Fifth, CDP-diacylglycerol--glycerol-3-phosphate 3-phosphatidyltransferase synthesizes phosphatidylglycerophosphate (PGP). Sixth, phosphatidylglycerophosphatase and protein-tyrosine phosphatase dephosphorylates PGP to form phosphatidylglycerol (PG). Last, cardiolipin synthase catalyzes the synthesis of cardiolipin by transferring a phosphatidyl group from a second CDP-diacylglycerol to PG. It requires a divalent metal cation cofactor.

Reactions among these elements:
1. Dihydroxyacetone phosphate + NADH => Glycerol 3-phosphate + NAD; enzyme: Glycerol-3-phosphate dehydrogenase [NAD(+)], cytoplasmic (GPD1)
2. Anteisotridecanoyl-CoA + Glycerol 3-phosphate => Coenzyme A + LysoPA(a-13:0/0:0); enzyme: Glycerol-3-phosphate acyltransferase
3. LysoPA(a-13:0/0:0) + Isotetracosanoyl-CoA => PA(a-13:0/i-24:0) + Coenzyme A; enzyme: 1-Acyl-sn-glycerol-3-phosphate acyltransferase epsilon
4. Cytidine triphosphate + PA(a-13:0/i-24:0) => Pyrophosphate + CDP-DG(a-13:0/i-24:0); enzyme: Phosphatidate cytidylyltransferase 2
5. CDP-DG(a-13:0/i-24:0) + Glycerol 3-phosphate => PGP(a-13:0/i-24:0) + Cytidine monophosphate; enzyme: CDP-diacylglycerol--glycerol-3-phosphate 3-phosphatidyltransferase, mitochondrial

Proteins:
Glycerol-3-phosphate dehydrogenase [NAD(+)], cytoplasmic (GPD1, Q5EA88); Glycerol-3-phosphate dehydrogenase [NAD(+)], cytoplasmic (GPD1, Q2HJE6); Phosphatidate cytidylyltransferase 2 (CDS2, A0JNC1); CDP-diacylglycerol--glycerol-3-phosphate 3-phosphatidyltransferase, mitochondrial (PGS1, Q2KJ28); Glycerol-3-phosphate acyltransferase; 1-Acyl-sn-glycerol-3-phosphate acyltransferase epsilon; Phosphatidylglycerophosphatase and protein-tyrosine phosphatase 1; Cardiolipin synthase

Genes in the diagram:
GPAM, AGPAT4, PTPMT1, CRLS1

Metabolites:
Anteisotridecanoyl-CoA; CDP-DG(a-13:0/i-24:0); CDP-DG(i-24:0/a-17:0); Coenzyme A; Cytidine monophosphate; Cytidine triphosphate; Dihydroxyacetone phosphate; Glycerol 3-phosphate; Hydrogen Ion; Isotetracosanoyl-CoA; LysoPA(a-13:0/0:0); NAD; NADH; PA(a-13:0/i-24:0); PG(16:0/16:0); PGP(a-13:0/i-24:0); Phosphate; Pyrophosphate; Water

References:
PMID 16305752, PMID 16276094, PMID 19393038